One subsystem of bg11-EX_photon_e:478.046-treatment_3h_34.5Context_Model (extrevaro/e-merlin), a genome-scale metabolic model of an organism or community that the file does not name: 11 reactions and 87 genes.
The model file names no subsystems; reactions are grouped by the subsystem or pathway that their identifiers have in BiGG, VMH, KEGG or MetaCyc, so a group may be only a fragment of its pathway.

- H+ + Nicotinamide adenine dinucleotide phosphate - reduced + 0.5 O2 -> H2O + Nicotinamide adenine dinucleotide phosphate in the cytosol. Mehler reaction (EC 1.6.3.2), encoded by SGL_RS11685 and SGL_RS14955.
- Plastoquinone [periplasm] + Succinate [cytosol] -> Fumarate [cytosol] + Plastoquinol [periplasm]. Succinate dehydrogenase (periplasm), encoded by SGL_RS06730 and SGL_RS08045 and SGL_RS15205.
- 2 H+ [cytosol] + Plastoquinol [thylakoid lumen] + 2 Plastocyanin(Cu2+) [thylakoid lumen] -> 4 H+ [thylakoid lumen] + Plastoquinone [thylakoid lumen] + 2 Plastocyanin(Cu+) [thylakoid lumen]. Cytochrome b6/f complex, encoded by SGL_RS03465 and SGL_RS04660 and SGL_RS05230 and SGL_RS05235 and SGL_RS05240 and SGL_RS05245 and SGL_RS05250 and SGL_RS05875 and SGL_RS07315 and SGL_RS07320 and SGL_RS07605 and SGL_RS08580 and SGL_RS08585 and SGL_RS08590 and SGL_RS10475 and SGL_RS10620 and SGL_RS12650 and SGL_RS13200 and SGL_RS13205 and SGL_RS13610 and SGL_RS16365 and SGL_RS17175 and SGL_RS17600 and SGL_RS18155.
- 2 Plastocyanin(Cu+) [thylakoid lumen] + 2 Oxidized ferredoxin [cytosol] + 2 Light [cytosol] -> 2 Plastocyanin(Cu2+) [thylakoid lumen] + 2 Reduced ferredoxin [cytosol]. Photosystem I (plastocyanin), encoded by (SGL_RS02435 and SGL_RS02560 and SGL_RS02600 and SGL_RS03975 and SGL_RS04090 and SGL_RS06050 and SGL_RS06305 and SGL_RS06310 and SGL_RS09805 and SGL_RS09810 and SGL_RS09960 and SGL_RS11240 and SGL_RS12620 and SGL_RS12695 and SGL_RS17820 and SGL_RS17825) or (SGL_RS02435 and SGL_RS02560 and SGL_RS03975 and SGL_RS04090 and SGL_RS06050 and SGL_RS06305 and SGL_RS06310 and SGL_RS09805 and SGL_RS09810 and SGL_RS09960 and SGL_RS11240 and SGL_RS12620 and SGL_RS12695 and SGL_RS17240 and SGL_RS17820 and SGL_RS17825).
- H+ + Nicotinamide adenine dinucleotide phosphate + 2 Reduced ferredoxin <-> Nicotinamide adenine dinucleotide phosphate - reduced + 2 Oxidized ferredoxin in the cytosol. Ferredoxin---NADP+ reductase (EC 1.18.1.2), encoded by (SGL_RS06260 and SGL_RS08960 and SGL_RS11630) or (SGL_RS08960 and SGL_RS10530 and SGL_RS11630) or (SGL_RS08960 and SGL_RS11630 and SGL_RS12135) or (SGL_RS08960 and SGL_RS11630 and SGL_RS13450).
- 2 Ferrocytochrome c6 [thylakoid lumen] + 2 Oxidized ferredoxin [cytosol] + 2 Light [cytosol] -> 2 Ferricytochrome c6 [thylakoid lumen] + 2 Reduced ferredoxin [cytosol]. Photosystem I (ferrocytochrome), encoded by (SGL_RS02435 and SGL_RS02560 and SGL_RS02600 and SGL_RS03975 and SGL_RS04090 and SGL_RS06050 and SGL_RS06305 and SGL_RS06310 and SGL_RS09805 and SGL_RS09810 and SGL_RS09960 and SGL_RS11240 and SGL_RS12620 and SGL_RS12695 and SGL_RS17820 and SGL_RS17825) or (SGL_RS02435 and SGL_RS02560 and SGL_RS03975 and SGL_RS04090 and SGL_RS06050 and SGL_RS06305 and SGL_RS06310 and SGL_RS09805 and SGL_RS09810 and SGL_RS09960 and SGL_RS11240 and SGL_RS12620 and SGL_RS12695 and SGL_RS17240 and SGL_RS17820 and SGL_RS17825).
- 2 H+ [cytosol] + 2 Ferricytochrome c6 [thylakoid lumen] + Plastoquinol [thylakoid lumen] -> 4 H+ [thylakoid lumen] + 2 Ferrocytochrome c6 [thylakoid lumen] + Plastoquinone [thylakoid lumen]. Cytochrome b6/f complex, encoded by SGL_RS03465 and SGL_RS04660 and SGL_RS05230 and SGL_RS05235 and SGL_RS05240 and SGL_RS05245 and SGL_RS05250 and SGL_RS05875 and SGL_RS07315 and SGL_RS07320 and SGL_RS07605 and SGL_RS08580 and SGL_RS08585 and SGL_RS08590 and SGL_RS10475 and SGL_RS10620 and SGL_RS12650 and SGL_RS13200 and SGL_RS13205 and SGL_RS13610 and SGL_RS16365 and SGL_RS17175 and SGL_RS17600 and SGL_RS18155.
- 4 H+ [cytosol] + 2 Ferrocytochrome c6 [thylakoid lumen] + 0.5 O2 [thylakoid lumen] -> 2 H+ [thylakoid lumen] + 2 Ferricytochrome c6 [thylakoid lumen] + H2O [thylakoid lumen]. Cytochrome c oxidase, synechocystis (2 protons), encoded by (SGL_RS05540 and SGL_RS05545 and SGL_RS05550) or (SGL_RS05540 and SGL_RS05545 and SGL_RS09080) or (SGL_RS05540 and SGL_RS05550 and SGL_RS09075) or (SGL_RS05540 and SGL_RS09075 and SGL_RS09080) or (SGL_RS05545 and SGL_RS05550 and SGL_RS09865) or (SGL_RS05545 and SGL_RS09080 and SGL_RS09865) or (SGL_RS05550 and SGL_RS09075 and SGL_RS09865) or (SGL_RS09075 and SGL_RS09080 and SGL_RS09865).
- 2 H+ [cytosol] + Plastoquinone [thylakoid lumen] + H2O [thylakoid lumen] + 2 Light [cytosol] -> 2 H+ [thylakoid lumen] + Plastoquinol [thylakoid lumen] + 0.5 O2 [thylakoid lumen]. Photosystem II, encoded by SGL_RS01910 and SGL_RS02070 and SGL_RS02635 and SGL_RS02645 and SGL_RS03265 and SGL_RS04440 and SGL_RS04525 and SGL_RS04530 and SGL_RS04535 and SGL_RS04540 and SGL_RS04545 and SGL_RS07325 and SGL_RS07800 and SGL_RS08090 and SGL_RS08200 and SGL_RS08205 and SGL_RS09330 and SGL_RS10440 and SGL_RS11645 and SGL_RS11735 and SGL_RS11935 and SGL_RS12880 and SGL_RS13125 and SGL_RS14050 and SGL_RS14825 and SGL_RS16825 and SGL_RS18130.
- Plastoquinol + 0.5 O2 -> Plastoquinone + H2O in the thylakoid lumen. Cytochrome oxidase bd (plastocianine-8  2 protons) (lumen), encoded by SGL_RS05010 and SGL_RS05015.
- 4 H+ [cytosol] + 2 Plastocyanin(Cu+) [thylakoid lumen] + 0.5 O2 [thylakoid lumen] -> 2 H+ [thylakoid lumen] + 2 Plastocyanin(Cu2+) [thylakoid lumen] + H2O [thylakoid lumen]. Cytochrome c oxidase, synechocystis (2 protons), encoded by (SGL_RS05540 and SGL_RS05545 and SGL_RS05550) or (SGL_RS05540 and SGL_RS05545 and SGL_RS09080) or (SGL_RS05540 and SGL_RS05550 and SGL_RS09075) or (SGL_RS05540 and SGL_RS09075 and SGL_RS09080) or (SGL_RS05545 and SGL_RS05550 and SGL_RS09865) or (SGL_RS05545 and SGL_RS09080 and SGL_RS09865) or (SGL_RS05550 and SGL_RS09075 and SGL_RS09865) or (SGL_RS09075 and SGL_RS09080 and SGL_RS09865).

Genes: SGL_RS03465, SGL_RS04660, SGL_RS05230, SGL_RS05235, SGL_RS05240, SGL_RS05245, SGL_RS05250, SGL_RS05875, SGL_RS07315, SGL_RS07320, SGL_RS07605, SGL_RS08580, SGL_RS08585, SGL_RS08590, SGL_RS10475, SGL_RS10620, SGL_RS12650, SGL_RS13200, SGL_RS13205, SGL_RS13610, SGL_RS16365, SGL_RS17175, SGL_RS17600, SGL_RS18155, SGL_RS05010, SGL_RS05015, SGL_RS06260, SGL_RS08960, SGL_RS11630, SGL_RS10530, SGL_RS12135, SGL_RS13450, SGL_RS01910, SGL_RS02070, SGL_RS02635, SGL_RS02645, SGL_RS03265, SGL_RS04440, SGL_RS04525, SGL_RS04530, SGL_RS04535, SGL_RS04540, SGL_RS04545, SGL_RS07325, SGL_RS07800, SGL_RS08090, SGL_RS08200, SGL_RS08205, SGL_RS09330, SGL_RS10440, SGL_RS11645, SGL_RS11735, SGL_RS11935, SGL_RS12880, SGL_RS13125, SGL_RS14050, SGL_RS14825, SGL_RS16825, SGL_RS18130, SGL_RS02435, SGL_RS02560, SGL_RS02600, SGL_RS03975, SGL_RS04090, SGL_RS06050, SGL_RS06305, SGL_RS06310, SGL_RS09805, SGL_RS09810, SGL_RS09960, SGL_RS11240, SGL_RS12620, SGL_RS12695, SGL_RS17820, SGL_RS17825, SGL_RS17240, SGL_RS11685, SGL_RS14955, SGL_RS06730, SGL_RS08045, SGL_RS15205, SGL_RS05540, SGL_RS05545, SGL_RS05550, SGL_RS09080, SGL_RS09075, SGL_RS09865

Subsystem: Photosynthesis